One subsystem of SRR9274826.asm1 (Gibbons-Lab/2021_microbiome_course_data), a genome-scale metabolic model of an organism or community that the file does not name: 10 reactions and 1 gene.
The model file names no subsystems; reactions are grouped by the subsystem or pathway that their identifiers have in BiGG, VMH, KEGG or MetaCyc, so a group may be only a fragment of its pathway.

1. TNT nitroreductase 4 Hydroxylamino 2 6 dinitrotoluene
   H+ + 2 NADPH + 2 4 6 Trinitrotoluene => 4 Hydroxylamino 2 6 dinitrotoluene + H2O + 2 NADP+  (cytosol)
   Genes: k141_58_10

2. 2 4 6 dinitrotoluene meisenheimer dihydrideTNT derived hydroxylamines condensation
   4 Hydroxylamino 2 6 dinitrotoluene + 2 4 6 trinitrotoluene Meisenheimer dihydride complex => N N bis 3 5 dinitrotolyl amine + H2O + Nitrite  (cytosol)
   Genes: none (spontaneous)

3. N N bis 3 5 dinitrotolyl  amine extrusion pump
   N N bis 3 5 dinitrotolyl amine [cytosol] + H+ [periplasm] => N N bis 3 5 dinitrotolyl amine [extracellular space] + H+ [cytosol]

4. TNT nitroreductase 4 Hydroxylamino 2 6 dinitrotoluene
   H+ + 2 NADH + 2 4 6 Trinitrotoluene => 4 Hydroxylamino 2 6 dinitrotoluene + H2O + 2 NAD+  (cytosol)
   Genes: k141_58_10

5. TNT nitroreductase 2 Hydroxylamino 4 6 dinitrotoluene
   H+ + 2 NADPH + 2 4 6 Trinitrotoluene => 2 Hydroxylamino 4 6 dinitrotoluene + H2O + 2 NADP+  (cytosol)
   Genes: k141_58_10

6. 2 4 6 dinitrotoluene meisenheimer dihydrideTNT derived hydroxylamines condensation
   2 Hydroxylamino 4 6 dinitrotoluene + 2 4 6 trinitrotoluene Meisenheimer dihydride complex => N 2 methyl 3 5 dinitrophenyl 4 methyl 3 5 dinitroaniline + H2O + Nitrite  (cytosol)
   Genes: none (spontaneous)

7. N  2 methyl 3 5 dinitrophenyl  4 methyl 3 5 dinitroaniline extrusion pump
   N 2 methyl 3 5 dinitrophenyl 4 methyl 3 5 dinitroaniline [cytosol] + H+ [periplasm] => N 2 methyl 3 5 dinitrophenyl 4 methyl 3 5 dinitroaniline [extracellular space] + H+ [cytosol]

8. TNT nitroreductase 2 Hydroxylamino 4 6 dinitrotoluene
   H+ + 2 NADH + 2 4 6 Trinitrotoluene => 2 Hydroxylamino 4 6 dinitrotoluene + H2O + 2 NAD+  (cytosol)
   Genes: k141_58_10

9. TNT nitroreductase Meisenheimer monohydride complex forming
   H+ + NADPH + 2 2 4 6 Trinitrotoluene => NADP+ + 2 2 4 6 Trinitrotoluene Meisenheimer monohydride complex  (cytosol)

10. TNT nitroreductase Meisenheimer dihydride complex forming
   H+ + NADPH + 2 2 4 6 Trinitrotoluene Meisenheimer monohydride complex => NADP+ + 2 2 4 6 trinitrotoluene Meisenheimer dihydride complex  (cytosol)

Subsystem: Xenobiotic tolerance